Organism: Escherichia coli (strain ATCC 8739 / DSM 1576 / Crooks)
Category: Metabolite Pathway / Metabolic
Propagated by homology from SMP0641349

## Summary
Phospholipids are membrane components in E. coli. The major phospholipids of E. coli are phosphatidylethanolamine, phosphatidylglycerol, and cardiolipin. All phospholipids contain sn-glycerol-3-phosphate esterified with fatty acids at the sn-1 and sn-2 positions. The reaction starts from a glycerone phosphate (dihydroxyacetone phosphate) produced in glycolysis. The glycerone phosphate is transformed into an sn-glycerol 3-phosphate (glycerol 3 phosphate) by NADPH-driven glycerol-3-phosphate dehydrogenase. sn-Glycerol 3-phosphate is transformed to a 1-acyl-sn-glycerol 3-phosphate (lysophosphatidic acid). This can be achieved by an sn-glycerol-3-phosphate acyltransferase that interacts either with a long-chain acyl-CoA or with an acyl-[acp]. The 1-acyl-sn-glycerol 3-phosphate is transformed into a 1,2-diacyl-sn-glycerol 3-phosphate (phosphatidic acid) through a 1-acylglycerol-3-phosphate O-acyltransferase. This compound is then converted into a CPD-diacylglycerol through a CTP phosphatidate cytididyltransferase. CPD-diacylglycerol can be transformed either into an L-1-phosphatidylserine or an L-1-phosphatidylglycerol-phosphate through a phosphatidylserine synthase or a phosphatidylglycerophosphate synthase, respectively. The L-1-phosphatidylserine transforms into L-1-phosphatidylethanolamine through a phosphatidylserine decarboxylase. On the other hand, L-1-phosphatidylglycerol-phosphate gets transformed into an L-1-phosphatidyl-glycerol through a phosphatidylglycerophosphatase. These 2 products combine to produce a cardiolipin and an ethanolamine. The L-1 phosphatidyl-glycerol can also interact with cardiolipin synthase resulting in a glycerol and a cardiolipin.

## References
PMID 8041620, PMID 9278503, PMID 16738553, PMID 10074094, PMID 6251087, PMID 6997313, PMID 1557036, PMID 2995358, PMID 2002065, PMID 9205837, PMID 3042771, PMID 7610040, PMID 2846511, PMID 8940025, PMID 9097039, PMID 2846510, PMID 8905232

Pathway: Cardiolipin Biosynthesis CL(10:0(3-OH)/12:0/10:0(3-OH)/12:0) (SMP0669002)